AGORA2 Helicobacter pylori 35A: Pentose and glucuronate interconversions
Organism: Helicobacter pylori 35A
5 reactions and 6 genes.
Reactions are grouped by the subsystem they have in other AGORA2 strains.

1. L-arabinose isomerase, EC 5.3.1.4
   L-arabinose ⇌ L-Ribulose  (cytoplasm)
   Genes: HMPREF4655_RS07535

2. 2-dehydro-3-deoxygluconokinase, EC 2.7.1.178, 2.7.1.45
   2-Dehydro-3-deoxy-D-gluconate + ATP → 2-Dehydro-3-deoxy-D-gluconate 6-phosphate + ADP + H+  (cytoplasm)
   Genes: HMPREF4655_RS03630

3. D ribose aldose ketose isomerase
   D-ribose ⇌ D-ribulose  (cytoplasm)
   Genes: HMPREF4655_RS07210

4. L-ribulose-5-phosphate 3-epimerase
   L-Ribulose 5-phosphate ⇌ L-Xylulose 5-phosphate  (cytoplasm)
   Genes: 585535.5.147_38.peg

5. xylose isomerase, EC 5.3.1.5
   aldehydo-D-xylose ⇌ D-xylulose  (cytoplasm)
   Genes: WP_000957593.1 or HMPREF4655_RS06605

Genes: HMPREF4655_RS07535, HMPREF4655_RS03630, HMPREF4655_RS07210, 585535.5.147_38.peg, WP_000957593.1, HMPREF4655_RS06605